Model Exported from COBRA Toolbox (emilpaulitz/PCM): lysine synthesis
Organism: Arabidopsis thaliana
3 reactions and 5 genes.

1. Tetrahydrodipicolinate synthase (DHDPS_h), EC 4.3.3.7
   Pyruvate + Aspartate 4-semialdehyde → H2O, water + H+, proton + (2S,4S)-4-Hydroxy-2,3,4,5-tetrahydrodipicolinate  (chloroplast)
   Genes: DHDPS2 [At2g45440] or DHDPS1 [At3g60880]
   Rhea 34171, 34172; KEGG R10147; MetaNetX MNXR113514

2. DAP aminotransferase (DAPAT_h), EC 2.6.1.83
   H2O, water + Glutamate + H+, proton + 2,3,4,5-Tetrahydrodipicolinate → alpha-Ketoglutarate, 2-Oxoglutarate + Diaminopimelate  (chloroplast)
   Genes: AGD2 [At4g33680]
   Rhea 23988, 23989; KEGG R07613; MetaNetX MNXR97144

3. DAP decarboxylase (DAPDC_h), EC 4.1.1.20
   H+, proton + meso-Diaminopimelate → CO2, carbon dioxide + Lysine  (chloroplast)
   Genes: AT3G14390 [At3g14390] or AT5G11880 [At5g11880]
   Rhea 15101, 15102; KEGG R00451; MetaNetX MNXR190874